Arginine and proline metabolism in Salmonella enterica subsp enterica serovar Newport str CVM 35202
Subsystem of AGORA2 Salmonella enterica subsp enterica serovar Newport str CVM 35202, a genome-scale metabolic model of Salmonella enterica subsp enterica serovar Newport str CVM 35202, version 2.01. It holds 46 reactions and 72 genes.

1. 1-Pyrroline-4-hydroxy-2-carboxylate aminohydrolase (decyclizing) (1P4H2CBXLAH), EC 3.5.4.22
   1-Pyrroline-4-hydroxy-2-carboxylate + Water + proton <-> 2,5-Dioxopentanoate + Ammonium  (cytosol)
   Genes: SEEN202_RS46530

2. 5-deoxyadenosine nuclosidase (5DOAN)
   5-Deoxyadenosine + Water -> 5-deoxyribose + Adenine  (cytosol)

3. acetylornithine transaminase (ACOTA), EC 2.6.1.11
   N(2)-acetyl-L-ornithine + 2-Oxoglutarate <-> 2-acetamido-5-oxopentanoate + L-glutamate  (cytosol)
   Genes: 796734.3.140_7.peg

4. glutamate 5-kinase (GLU5K), EC 2.7.2.11
   ATP + L-glutamate -> ADP + L-Glutamate 5-phosphate  (cytosol)
   Genes: 796734.3.4354.peg

5. Glutamate-5-semialdehyde dehydrogenase, reversible (G5SDr), EC 1.2.1.41
   L-Glutamate 5-phosphate + proton + Nicotinamide adenine dinucleotide phosphate - reduced <-> L-Glutamate 5-semialdehyde + Nicotinamide adenine dinucleotide phosphate + hydrogenphosphate  (cytosol)
   Genes: 796734.3.4355.peg

6. ornithine transacetylase (ORNTAC), EC 2.3.1.35
   N(2)-acetyl-L-ornithine + L-glutamate <-> N-acetyl-L-glutamate(2-) + Ornithine  (cytosol)
   Genes: 796734.3.139.peg

7. acetylglutamate kinase (ACGK), EC 2.7.2.8
   N-acetyl-L-glutamate(2-) + ATP -> N-acetyl-L-gamma-glutamyl phosphate(3-) + ADP  (cytosol)
   Genes: (WP_001068659.1 or SEEN202_RS26255) or (WP_001068659.1 or SEEN202_RS26255)

8. L-Arginine:glycine amidinotransferase (ARGAMDTR)
   4-Aminobutanoate + L-arginine <-> 4-Guanidinobutanoate + Ornithine  (cytosol)
   Genes: SEEN202_RS44220 or SEEN202_RS38350 or WP_001072435.1 or SEEN202_RS26195 or WP_000130175.1

9. 4-Guanidinobutanoate amidinohydrolase (4GBTAH)
   4-Guanidinobutanoate + Water <-> 4-Aminobutanoate + Urea  (cytosol)
   Genes: SEEN202_RS33645 or WP_001180683.1

10. Adenosylmethionine Decarboxylase (ADMDC), EC 4.1.1.50
   S-Adenosyl-L-methionine + proton -> S-Adenosylmethioninamine + Carbon dioxide  (cytosol)
   Genes: SEEN202_RS27890

11. allophanate hydrolase (ALPHNH), EC 3.5.1.54
   Allophanate + Water + 3 proton -> 2 Carbon dioxide + 2 Ammonium  (cytosol)
   Genes: SEEN202_RS28495 and SEEN202_RS28500

12. amidase (AMID), EC 3.5.1.4
   4-Guanidinobutanamide + Water -> 4-Guanidinobutanoate + Ammonium  (cytosol)
   Genes: SEEN202_RS47535 or SEEN202_RS46000

13. amidase (AMID2), EC 3.5.1.4
   Water + 2-Phenylacetamide -> Ammonium + phenylacetate  (cytosol)
   Genes: SEEN202_RS46000 or SEEN202_RS47535

14. amidase (AMID4), EC 3.5.1.4
   Acetamide + Water -> Acetate + Ammonium  (cytosol)
   Genes: SEEN202_RS47535 or SEEN202_RS46000

15. amidase (AMID5), EC 3.5.1.4
   Acrylamide + Water -> acrylate + Ammonium  (cytosol)
   Genes: SEEN202_RS46000 or SEEN202_RS47535

16. Arginine deiminase (ARGDA), EC 3.5.3.6
   L-arginine + Water -> L-citrulline + Ammonium  (cytosol)
   Genes: (SEEN202_RS37555 or WP_000410844.1) or (SEEN202_RS37555 or WP_000410844.1)

17. arginine decarboxylase (ARGDC), EC 4.1.1.19
   L-arginine + proton -> agmatinium(2+) + Carbon dioxide  (cytosol)
   Genes: SEEN202_RS36825 or SEEN202_RS30020 or (WP_001278580.1 or WP_000978690.1)

18. agmatinase (AGMT), EC 3.5.3.11
   agmatinium(2+) + Water -> Putrescine + Urea  (cytosol)
   Genes: WP_000105550.1 or SEEN202_RS29975

19. Spermidine:putrescine 4-aminobutyltransferase (PSCNABT)
   Putrescine + Spermidine <-> trimethylenediaminium + Homospermidine  (cytosol)
   Genes: SEEN202_RS45595 or WP_000197216.1 or SEEN202_RS26145

20. Putrescine:putrescine 4-aminobutyltransferase (ammonia-forming) (PTRCABT)
   2 Putrescine <-> Homospermidine + Ammonium  (cytosol)
   Genes: SEEN202_RS45595 or WP_000197216.1 or SEEN202_RS26145

21. Putrescine Transaminase (PTRCTA), EC 2.6.1.29
   2-Oxoglutarate + Putrescine -> 4-Aminobutanal + L-glutamate  (cytosol)
   Genes: WP_000581214.1 or SEEN202_RS33070

22. Arginine racemase (ARGR)
   L-arginine <-> D-arginine  (cytosol)
   Genes: SEEN202_RS30590 or SEEN202_RS38815

23. Arginine succinyltransferase (AST), EC 2.3.1.109
   L-arginine + Succinyl-CoA -> Coenzyme A + proton + N2-Succinyl-L-arginine  (cytosol)
   Genes: SEEN202_RS35170 or WP_001263889.1

24. Succinylarginine dihydrolase (SADH), EC 2.6.1.69
   2 Water + 2 proton + N2-Succinyl-L-arginine -> Carbon dioxide + 2 Ammonium + N2-Succinyl-L-ornithine  (cytosol)
   Genes: (SEEN202_RS35160 or WP_000123931.1) or (SEEN202_RS37555 or WP_000410844.1)

25. Succinylornithine transaminase (SOTA), EC 2.6.1.81
   2-Oxoglutarate + N2-Succinyl-L-ornithine -> L-glutamate + N2-Succinyl-L-glutamate 5-semialdehyde  (cytosol)
   Genes: SEEN202_RS35175

26. Succinylglutamic semialdehyde dehydrogenase (SGSAD), EC 1.2.1.71
   Water + Nicotinamide adenine dinucleotide + N2-Succinyl-L-glutamate 5-semialdehyde -> 2 proton + Nicotinamide adenine dinucleotide - reduced + N2-Succinyl-L-glutamate  (cytosol)
   Genes: SEEN202_RS35165

27. Succinylglutamate desuccinylase (SGDS), EC 3.5.1.96
   Water + N2-Succinyl-L-glutamate -> L-glutamate + Succinate  (cytosol)
   Genes: (SEEN202_RS35155 or WP_000368462.1) or (WP_000368462.1 or SEEN202_RS35155)

28. Carbamate kinase (CBMKr), EC 2.7.2.2
   ATP + Carbon dioxide + Ammonium <-> ADP + Carbamoyl phosphate + 2 proton  (cytosol)
   Genes: WP_000428751.1 or SEEN202_RS37550 or SEEN202_RS47100 or WP_000855343.1

29. N-acetylornithine carbamoyltransferase (ACOCT), EC 2.1.3.9
   N(2)-acetyl-L-ornithine + Carbamoyl phosphate -> N-Acetyl-L-citrulline + hydrogenphosphate  (cytosol)
   Genes: WP_000593035.1 or WP_000087326.1 or WP_000083414.1 or WP_000784292.1 or SEEN202_RS29965 or WP_000098653.1 or SEEN202_RS44215

30. Creatinine iminohydrolase (CRTNIH)
   creatinine + Water + proton <-> N-Methylhydantoin + Ammonium  (cytosol)
   Genes: WP_001176284.1 or SEEN202_RS32255

31. Diamine oxidase (DAMNO)
   1,5-Diaminopentane + Water + O2 -> 5-Aminopentanal + Hydrogen peroxide + Ammonium  (cytosol)
   Genes: WP_001094307.1

32. L-Erythro-4-Hydroxyglutamate:2-Oxoglutarate Aminotransferase (EHGLAT), EC 2.6.1.1
   2-Oxoglutarate + erythro-4-hydroxy-L-glutamate(1-) -> 4-hydroxy-2-oxoglutarate(2-) + L-glutamate  (cytosol)
   Genes: WP_000462653.1 or SEEN202_RS48120

33. 2-dehydro-3-deoxy-phosphogluconate aldolase (DDPGA), EC 4.1.2.14
   4-hydroxy-2-oxoglutarate(2-) <-> glyoxylate + Pyruvate  (cytosol)
   Genes: (SEEN202_RS43940 and (SEEN202_RS37465 or SEEN202_RS43940 or SEEN202_RS43400)) or (SEEN202_RS43400 or SEEN202_RS43940 or SEEN202_RS37465)

34. gamma-glutamyl-gamma aminobutyric acid dehydrogenase (GGGABADr), EC 1.2.1.-
   gamma-glutamyl-gamma-butyraldehyde + Water + Nicotinamide adenine dinucleotide phosphate <-> gamma-glutamyl-gamma aminobutyric acid + 2 proton + Nicotinamide adenine dinucleotide phosphate - reduced  (cytosol)
   Genes: WP_001289138.1 or WP_000799940.1 or SEEN202_RS45175

35. Gamma-glutamyl-gamma aminobutyric acid dehydrogenase, NAD (GGGABARr), EC 1.2.1.-
   gamma-glutamyl-gamma-butyraldehyde + Water + Nicotinamide adenine dinucleotide <-> gamma-glutamyl-gamma aminobutyric acid + 2 proton + Nicotinamide adenine dinucleotide - reduced  (cytosol)
   Genes: WP_001289138.1 or SEEN202_RS45175 or WP_000799940.1

36. S-Adenosyl-L-methionine:[myelin-basic-protein]-arginine N-omega methyltransferase (MBPAOMT)
   S-Adenosyl-L-methionine + [Myeline basic protein] L-arginine <-> S-Adenosyl-L-homocysteine + proton + [Myeline basic protein] N(omega)-methyl-L-arginine  (cytosol)
   Genes: WP_000095975.1

37. N-Methylputrescine Hydrolase (MPH)
   Water + N-methylputrescinium(2+) + O2 -> 4-Methylaminobutanal + Hydrogen peroxide + Ammonium  (cytosol)
   Genes: WP_001094307.1

38. methylthioadenosine nucleosidase (MTAN), EC 3.2.2.16
   5-Methylthioadenosine + Water -> 5-Methylthio-D-ribose + Adenine  (cytosol)
   Genes: SEEN202_RS42845 and SEEN202_RS42845

39. L-ProlineNADP+ 5-oxidoreductase (P5CRyr), EC 1.5.1.2
   Nicotinamide adenine dinucleotide phosphate + L-proline <-> 1-Pyrroline-5-carboxylate + 2 proton + Nicotinamide adenine dinucleotide phosphate - reduced  (cytosol)
   Genes: SEEN202_RS46375 or WP_000412191.1

40. L-ProlineNAD+ 5-Oxidoreductase (PRO1x), EC 1.5.1.2, 1.5.99.8
   Nicotinamide adenine dinucleotide + L-proline -> 1-Pyrroline-5-carboxylate + 2 proton + Nicotinamide adenine dinucleotide - reduced  (cytosol)
   Genes: WP_000412191.1 or SEEN202_RS46375

41. Proline Dehydrogenase (PROD2), EC 1.5.-.-, 1.5.99.8
   Flavin adenine dinucleotide oxidized + L-proline -> 1-Pyrroline-5-carboxylate + Flavin adenine dinucleotide reduced + proton  (cytosol)
   Genes: SEEN202_RS36070

42. Proline dehydrogenase (trans-4-Hydroxy-L-proline) (PROD3), EC 1.5.99.8
   trans-4-hydroxy-L-proline + Flavin adenine dinucleotide oxidized <-> L-1-Pyrroline-3-hydroxy-5-carboxylate + Flavin adenine dinucleotide reduced + proton  (cytosol)
   Genes: SEEN202_RS36070

43. Glutathionylspermidine amidase (GSPMDA), EC 3.5.1.78
   Glutathionylspermidine + Water -> Reduced glutathione + Spermidine  (cytosol)
   Genes: SEEN202_RS32475

44. Glutathionylspermidine synthetase (GSPMDS), EC 6.3.1.8
   ATP + Reduced glutathione + Spermidine -> ADP + Glutathionylspermidine + proton + hydrogenphosphate  (cytosol)
   Genes: SEEN202_RS32475

45. Spermidine acetyltransferase (SPMDAT1), EC 2.3.1.57
   Acetyl-CoA + Spermidine -> N(1)-acetylspermidinium(2+) + Coenzyme A + proton  (cytosol)
   Genes: SEEN202_RS31235 or WP_000199997.1

46. Spermidine acetyltransferase (N8) (SPMDAT2), EC 2.3.1.57, 2.6.1.29
   Acetyl-CoA + Spermidine -> Coenzyme A + proton + N(8)-acetylspermidinium(2+)  (cytosol)
   Genes: SEEN202_RS31235 or WP_000199997.1

Genes: SEEN202_RS46530, SEEN202_RS33645, WP_001180683.1, WP_001068659.1, SEEN202_RS26255, WP_000593035.1, WP_000087326.1, WP_000083414.1, WP_000784292.1, SEEN202_RS29965, WP_000098653.1, SEEN202_RS44215, 796734.3.140_7.peg, SEEN202_RS27890, WP_000105550.1, SEEN202_RS29975, SEEN202_RS28495, SEEN202_RS28500, SEEN202_RS47535, SEEN202_RS46000, SEEN202_RS44220, SEEN202_RS38350, WP_001072435.1, SEEN202_RS26195, WP_000130175.1, SEEN202_RS37555, WP_000410844.1, SEEN202_RS36825, SEEN202_RS30020, WP_001278580.1, WP_000978690.1, SEEN202_RS30590, SEEN202_RS38815, SEEN202_RS35170, WP_001263889.1, WP_000428751.1, SEEN202_RS37550, SEEN202_RS47100, WP_000855343.1, WP_001176284.1, SEEN202_RS32255, WP_001094307.1, SEEN202_RS43940, SEEN202_RS37465, SEEN202_RS43400, WP_000462653.1, SEEN202_RS48120, 796734.3.4355.peg, WP_001289138.1, WP_000799940.1, SEEN202_RS45175, 796734.3.4354.peg, SEEN202_RS32475, WP_000095975.1, SEEN202_RS42845, 796734.3.139.peg, SEEN202_RS46375, WP_000412191.1, SEEN202_RS36070, SEEN202_RS45595, WP_000197216.1, SEEN202_RS26145, WP_000581214.1, SEEN202_RS33070, SEEN202_RS35160, WP_000123931.1, SEEN202_RS35155, WP_000368462.1, SEEN202_RS35165, SEEN202_RS35175, SEEN202_RS31235, WP_000199997.1